Murein Recycling in an organism or community that the file does not name
Subsystem of E. coli iJR904 (bioasp/meneco-pp), a genome-scale metabolic model of an organism or community that the file does not name. It holds 22 reactions.
The model file names no subsystems; reactions are grouped by the subsystem or pathway that their identifiers have in BiGG, VMH, KEGG or MetaCyc, so a group may be only a fragment of its pathway.

reaction | equation | compartment | EC | gene rule | PMID
Tetrapeptide L,D-carboxypeptidase (periplasm) | L-alanine-D-glutamate-meso-2,6-diaminoheptanedioate-D-alanine + H2O => L-alanine-D-glutamate-meso-2,6-diaminoheptanedioate + ala-D | periplasm | - | - | -
Tripeptide (LalaDgluMdap) transport via ABC system (periplasm) | ATP C10H12N5O13P3 [cytosol] + H2O [cytosol] + L-alanine-D-glutamate-meso-2,6-diaminoheptanedioate [periplasm] => ADP C10H12N5O10P2 [cytosol] + H+ [cytosol] + L-alanine-D-glutamate-meso-2,6-diaminoheptanedioate [cytosol] + Phosphate [cytosol] | several | - | - | -
L-alanyl-gamma-D-glutamyl-meso-diaminopimelate hydrolase | L-alanine-D-glutamate-meso-2,6-diaminoheptanedioate + H2O => L-alanine-D-glutamate + Meso-2,6-Diaminoheptanedioate | cytosol | - | - | -
UDP-N-acetylmuramate:L-alanyl-gamma-D-glutamyl-meso-diaminopimelate ligase | L-alanine-D-glutamate-meso-2,6-diaminoheptanedioate + ATP C10H12N5O13P3 + UDP-N-acetylmuramate => ADP C10H12N5O10P2 + H+ + UDP-N-acetylmuramoyl-L-alanyl-D-gamma-glutamyl-meso-2,6-diaminopimelate + Phosphate | cytosol | - | - | -
Tetrapeptide (LalaDgluMdapDala) transport via ABC system (periplasm) | ATP C10H12N5O13P3 [cytosol] + H2O [cytosol] + L-alanine-D-glutamate-meso-2,6-diaminoheptanedioate-D-alanine [periplasm] => ADP C10H12N5O10P2 [cytosol] + L-alanine-D-glutamate-meso-2,6-diaminoheptanedioate-D-alanine [cytosol] + H+ [cytosol] + Phosphate [cytosol] | several | - | - | -
UDP-N-acetylmuramate:L-alanyl-gamma-D-glutamyl-meso-diaminopimelate-D-alanine ligase | L-alanine-D-glutamate-meso-2,6-diaminoheptanedioate-D-alanine + ATP C10H12N5O13P3 + UDP-N-acetylmuramate => ADP C10H12N5O10P2 + H+ + Phosphate + UDP-N-acetylmuramoyl-L-alanyl-D-gamma-glutamyl-meso-2,6-diaminopimelate-D-alanine | cytosol | - | - | -
UDP-N-acetylmuramoyl-L-alanyl-D-gamma-glutamyl-meso-2,6-diaminopimelate-D-alanine L,D-carboxypeptidase | H2O + UDP-N-acetylmuramoyl-L-alanyl-D-gamma-glutamyl-meso-2,6-diaminopimelate-D-alanine => UDP-N-acetylmuramoyl-L-alanyl-D-gamma-glutamyl-meso-2,6-diaminopimelate + ala-D | cytosol | - | - | -
N-Acetyl-D-glucosamine(anhydrous)N-Acetylmuramyl-tetrapeptide amidase | N-Acetyl-D-glucosamine(anhydrous)N-Acetylmuramyl-tetrapeptide + H2O => L-alanine-D-glutamate-meso-2,6-diaminoheptanedioate-D-alanine + N-Acetyl-D-glucosamine(anhydrous)N-Acetylmuramic acid | cytosol | - | - | -
N-Acetyl-D-glucosamine(anhydrous)N-Acetylmuramyl beta -1,4-N-acetylglucosaminidase | N-Acetyl-D-glucosamine(anhydrous)N-Acetylmuramic acid + H2O => N-Acetyl-D-glucosamine + 1,6-anhydrous-N-Acetylmuramate | cytosol | - | - | -
N-acetylglucosamine kinase | N-Acetyl-D-glucosamine + ATP C10H12N5O13P3 => ADP C10H12N5O10P2 + H+ + N-Acetyl-D-glucosamine 6-phosphate | cytosol | 2.7.1.59 | - | -
N-Acetyl-D-glucosamine(anhydrous)N-Acetylmuramyl-tetrapeptide beta -1,4-N-acetylglucosaminidase | N-Acetyl-D-glucosamine(anhydrous)N-Acetylmuramyl-tetrapeptide + H2O => N-Acetyl-D-glucosamine + 1,6-anhydrous-N-Acetylmuramyl-tetrapeptide | cytosol | - | - | -
Anhydrous-N-Acetylmuramyl-tripeptide amidase | 1,6-anhydrous-N-Acetylmuramyl-tripeptide + H2O => L-alanine-D-glutamate-meso-2,6-diaminoheptanedioate + 1,6-anhydrous-N-Acetylmuramate | cytosol | - | - | -
L-alanyl-gamma-L-glutamate peptidase | L-alanine-L-glutamate + H2O => glu-L + ala-L | cytosol | 3.4.13.18 | - | -
Murein D,D-endopeptidase (murein5px4p) (periplasm) | H2O + Two disacharide linked murein units, pentapeptide crosslinked tetrapeptide (A2pm->D-ala) (middle of chain) => Two linked disacharide pentapeptide and tetrapeptide murein units (uncrosslinked, middle of chain) | periplasm | - | - | -
Murein L,D-endopeptidase (murein3px3p) (periplasm) | H2O + Two disacharide linked murein units, tripeptide crosslinked tripeptide (A2pm->A2pm) (middle of chain) => Two linked disacharide tripeptide murein units (uncrosslinked, middle of chain) | periplasm | - | - | -
Murein lytic transglycosylase (murein3p3p) (periplasm) | Two linked disacharide tripeptide murein units (uncrosslinked, middle of chain) => 2 N-Acetyl-D-glucosamine(anhydrous)N-Acetylmuramyl-tripeptide | periplasm | - | - | -
N-Acetyl-D-glucosamine(anhydrous)N-Acetylmuramyl-tripeptide amidase (periplasm) | N-Acetyl-D-glucosamine(anhydrous)N-Acetylmuramyl-tripeptide + H2O => L-alanine-D-glutamate-meso-2,6-diaminoheptanedioate + N-Acetyl-D-glucosamine(anhydrous)N-Acetylmuramic acid | periplasm | - | - | -
GlcNAc-anhMurNAc tripeptide transport in via proton symport (periplasm) | N-Acetyl-D-glucosamine(anhydrous)N-Acetylmuramyl-tripeptide [periplasm] + H+ [periplasm] => N-Acetyl-D-glucosamine(anhydrous)N-Acetylmuramyl-tripeptide [cytosol] + H+ [cytosol] | several | - | - | -
N-Acetyl-D-glucosamine(anhydrous)N-Acetylmuramyl-tripeptide amidase | N-Acetyl-D-glucosamine(anhydrous)N-Acetylmuramyl-tripeptide + H2O => L-alanine-D-glutamate-meso-2,6-diaminoheptanedioate + N-Acetyl-D-glucosamine(anhydrous)N-Acetylmuramic acid | cytosol | - | - | -
Murein lytic transglycosylase (murein4px4p4p) (periplasm) | Three disacharide linked murein units (tetrapeptide crosslinked tetrapeptide (A2pm->D-ala), one uncrosslinked tetrapaptide) (middle of chain) => N-Acetyl-D-glucosamine(anhydrous)N-Acetylmuramyl-tetrapeptide + Two disacharide linked murein units, tetrapeptide corsslinked tetrapeptide (A2pm->D-ala) (middle of chain) | periplasm | - | - | -
N-Acetyl-D-glucosamine(anhydrous)N-Acetylmuramyl-tetrapeptide L,D-carboxypeptidase (periplasmic) | N-Acetyl-D-glucosamine(anhydrous)N-Acetylmuramyl-tetrapeptide + H2O => N-Acetyl-D-glucosamine(anhydrous)N-Acetylmuramyl-tripeptide + ala-D | periplasm | - | - | -
Murein D,D-endopeptidase (murein4px4p) (periplasm) | H2O + Two disacharide linked murein units, tetrapeptide corsslinked tetrapeptide (A2pm->D-ala) (middle of chain) => Two linked disacharide tetrapeptide murein units (uncrosslinked, middle of chain) | periplasm | - | - | -